Lipopolysaccharide biosynthesis - Moritella sp. 24
KEGG pathway mori00540
Organism: Moritella sp. 24 (Prokaryotes > Bacteria > other Gammaproteobacteria > Alteromonadales)
Genes are placed on KEGG's reference pathway by orthology. The organism may not use every step.
Only part of this genome's gene assignments is listed here.
Class: Metabolism > Glycan biosynthesis and metabolism

Reactions
* UDP-2,3-bis(3-hydroxytetradecanoyl)glucosamine + Lipid X => Lipid A disaccharide. UDP-2,3-bis(3-hydroxytetradecanoyl)glucosamine + Lipid X <=> UDP + Lipid A disaccharide (R04606, EC 2.4.1.182). Catalysed by lipid-A-disaccharide synthase: lpxB (HWV00_17910).
* Lauroyl-KDO2-lipid IV(A) => KDO2-lipid A. Tetradecanoyl-[acp] + Lauroyl-KDO2-lipid IV(A) <=> KDO2-lipid A + Acyl-carrier protein (R05075, EC 2.3.1.243). Catalysed by lauroyl-Kdo2-lipid IVA myristoyltransferase: lpxM (HWV00_09535).
* (9Z)-Hexadec-9-enoyl-KDO2-lipid IV(A) => Palmitoleoyl-myristoyl-KDO2-lipid A. Tetradecanoyl-[acp] + (9Z)-Hexadec-9-enoyl-KDO2-lipid IV(A) <=> Palmitoleoyl-myristoyl-KDO2-lipid A + Acyl-carrier protein (R12197, EC 2.3.1.243). Catalysed by lauroyl-Kdo2-lipid IVA myristoyltransferase: lpxM.
